De Novo Triacylglycerol Biosynthesis TG(20:1(11Z)/22:1(13Z)/22:5(7Z,10Z,13Z,16Z,19Z)) (SMP0076439, PW077455)

Organism: Bos taurus
Category: Metabolic

Description:
A triglyceride (TG, triacylglycerol, TAG, or triacylglyceride) is an ester derived from glycerol and three fatty acids. Triglycerides are the main constituents of body fat in humans and other animals, as well as vegetable fat. They are also present in the blood to enable the bidirectional transference of adipose fat and blood glucose from the liver, and are a major component of human skin oils (Wikipedia). De novo biosynthesis of triglycerides is also known as the phosphatidic acid pathway, and it is mainly associated with the liver and adipose tissue. All membrane-localized enzymes are coloured dark green in the image. First, dihydroxyacetone phosphate (or glycerone phosphate) from glycolysis is used by the cytosolic enzyme glycerol-3-phosphate dehydrogenase [NAD(+)] to synthesize sn-glycerol 3-phosphate. Second, the mitochondrial outer membrane enzyme glycerol-3-phosphate acyltransferase esterifies an acyl-group to the sn-1 position of sn-glycerol 3-phosphate to form 1-acyl-sn-glycerol 3-phosphate (lysophosphatidic acid or LPA). The next three steps are localized to the endoplasmic reticulum membrane. The enzyme 1-acyl-sn-glycerol-3-phosphate acyltransferase converts LPA into phosphatidic acid (1,2-diacyl-sn-glycerol 3-phosphate) by esterifying an acyl-group to the sn-2 position of the glycerol backbone. Next, magnesium-dependent phosphatidate phosphatase catalyzes the conversion of phosphatidic acid into diacylglycerol. Last, the enzyme diacylglycerol O-acyltransferase synthesizes triacylglycerol from diacylglycerol and a fatty acyl-CoA.

Reactions and transport:
1. NADH + Dihydroxyacetone phosphate + Hydrogen Ion => NAD + Glycerol 3-phosphate; catalyst: Glycerol-3-phosphate dehydrogenase [NAD(+)], cytoplasmic (GPD1)
2. Gondoyl-CoA + Glycerol 3-phosphate => Coenzyme A + LPA(20:1(11Z)/0:0); catalyst: Dihydroxyacetone phosphate acyltransferase (GNPAT)
3. Transport: LPA(20:1(11Z)/0:0) [Mitochondrial Outer Membrane] => LPA(20:1(11Z)/0:0) [Endoplasmic Reticulum Membrane]
4. LPA(20:1(11Z)/0:0) + Erucoyl-CoA => Coenzyme A + PA(20:1(11Z)/22:1(13Z)); catalyst: 1-acyl-sn-glycerol-3-phosphate acyltransferase alpha (AGPAT1)
5. Water + PA(20:1(11Z)/22:1(13Z)) => DG(20:1(11Z)/22:1(13Z)/0:0) + Phosphate; catalyst: Lipin 1 (LPIN1)
6. Clupanodonoyl-CoA + DG(20:1(11Z)/22:1(13Z)/0:0) => Coenzyme A + TG(20:1(11Z)/22:1(13Z)/22:5(7Z,10Z,13Z,16Z,19Z)); catalyst: Diacylglycerol O-acyltransferase 1 (DGAT1)

Linked pathways:
Glycolysis via Dihydroxyacetone phosphate

Proteins:
Glycerol-3-phosphate dehydrogenase [NAD(+)], cytoplasmic (GPD1, Q5EA88); Dihydroxyacetone phosphate acyltransferase (GNPAT, A4IF87); Lipin 1 (LPIN1, E1BPE8); Diacylglycerol O-acyltransferase 1 (DGAT1, Q8MK44); 1-acyl-sn-glycerol-3-phosphate acyltransferase alpha (AGPAT1, Q95JH2)

Metabolites:
Clupanodonoyl-CoA; Coenzyme A; DG(20:1(11Z)/22:1(13Z)/0:0); Dihydroxyacetone phosphate; Erucoyl-CoA; Glycerol 3-phosphate; Gondoyl-CoA; Hydrogen Ion; LPA(20:1(11Z)/0:0); NAD; NADH; PA(20:1(11Z)/22:1(13Z)); Phosphate; TG(20:1(11Z)/22:1(13Z)/22:5(7Z,10Z,13Z,16Z,19Z)); Water